One subsystem of Path2Models BMID000000141428, a genome-scale metabolic model of Bordetella pertussis (strain Tohama I / ATCC BAA-589 / NCTC 13251): 14 reactions and 25 genes.
The model assigns no subsystems; reactions are grouped by the KEGG pathway of their KEGG reaction, so a group may be only a fragment of its pathway. Arrows are two-way because the pipeline did not curate directions.

1. (5-Glutamyl)-peptide:amino-acid 5-glutamyltransferase, EC 2.3.2.2
   H2O + R-S-Glutathione <-> H(+) + R-S-Cysteinylglycine + L-glutamate  (intracellular)
   Genes: BP0252 or BP2693 or BP3052 or BP3107
   KEGG R03916

2. R04951, EC 3.4.11.1, 3.4.11.2, 3.4.11.23, 3.4.13.-
   H2O + R-S-Cysteinylglycine <-> S-alkyl-L-cysteine + glycine  (intracellular)
   Genes: BP0869 or BP2421
   KEGG R04951

3. gamma-L-glutamyl-L-cysteine:glycine ligase (ADP-forming), EC 6.3.2.3
   H(+) + glutathione + ADP + phosphate <-> glycine + ATP + L-gamma-glutamyl-L-cysteinate(1-)  (intracellular)
   Genes: BP1499 or MetaCyc_BP1499_MONOMER
   KEGG R00497

4. L-glutamate:L-cysteine gamma-ligase (ADP-forming), EC 6.3.2.2
   H(+) + L-gamma-glutamyl-L-cysteinate(1-) + ADP + phosphate <-> ATP + L-cysteine zwitterion + L-glutamate  (intracellular)
   KEGG R00894

5. L-cysteinylglycine dipeptidase, EC 3.4.11.1, 3.4.11.2, 3.4.11.23, 3.4.13.-, 3.4.13.18, 3.4.13.3
   H2O + L-cysteinylglycine <-> glycine + L-cysteine zwitterion  (intracellular)
   Genes: BP0869 or BP2421 or MetaCyc_BP0869_MONOMER
   KEGG R00899

6. glutathione gamma-glutamylaminopeptidase, EC 2.3.2.2, 3.4.11.4, 3.4.19.13
   H2O + glutathione <-> L-cysteinylglycine + L-glutamate  (intracellular)
   Genes: BP0252 or BP2693 or BP3052 or BP3107
   KEGG R00494

7. glutathione:L-amino-acid 5-glutamyltransferase, EC 2.3.2.2
   H(+) + an L-amino acid + glutathione <-> 5-L-glutamyl amino acid + L-cysteinylglycine  (intracellular)
   Genes: BP0252 or BP2693 or BP3052 or BP3107 or MetaCyc_BP2693_MONOMER or MetaCyc_BP3107_MONOMER or MetaCyc_BP3052_MONOMER or MetaCyc_BP0252_MONOMER
   KEGG R01262

8. (5-L-Glutamyl)-L-amino-acid 5-glutamyltransferase (cyclizing), EC 2.3.2.4
   H(+) + an L-amino acid + 5-oxo-L-prolinate <-> 5-L-glutamyl amino acid  (intracellular)
   KEGG R03749

9. 5-oxo-L-proline amidohydrolase (ATP-hydrolysing), EC 3.5.2.9
   2 H2O + ATP + 5-oxo-L-prolinate <-> H(+) + ADP + L-glutamate + phosphate  (intracellular)
   Genes: BP1895 or MetaCyc_BP1895_MONOMER
   KEGG R00251

10. Isocitrate:NADP+ oxidoreductase (decarboxylating), EC 1.1.1.42
   CO(2) + 2-oxoglutarate + NADPH <-> NADP(+) + isocitrate(3-)  (intracellular)
   Genes: BP2488
   KEGG R00267

11. glutathione:NADP+ oxidoreductase, EC 1.6.4.2, 1.8.1.7
   H(+) + glutathione disulfide(2-) + NADPH <-> NADP(+) + 2 glutathione  (intracellular)
   Genes: BP2120 or MetaCyc_BP2120_MONOMER
   KEGG R00115

12. glutathione:hydrogen-peroxide oxidoreductase, EC 1.11.1.9
   hydrogen peroxide + 2 glutathione <-> glutathione disulfide(2-) + 2 H2O  (intracellular)
   Genes: BP1301 or MetaCyc_BP1301_MONOMER
   KEGG R00274

13. glutathione:lipid-hydroperoxide oxidoreductase, EC 1.11.1.12
   lipid + glutathione disulfide(2-) + 2 H2O <-> alkyl hydroperoxide + 2 glutathione  (intracellular)
   Genes: MetaCyc_BP1301_MONOMER
   KEGG R03167

14. RX:glutathione R-transferase, EC 2.5.1.18
   hexyl group + R-S-Glutathione <-> glutathione + RX  (intracellular)
   Genes: BP0519 or BP1300 or BP1664 or BP2891 or BP3659
   KEGG R03522

Subsystem: Glutathione metabolism